1382926.3 (emmamglass/PATHGENN): Cysteine and methionine metabolism
Organism: Helicobacter pylori oki828
18 reactions and 24 genes.
The model file names no subsystems; reactions are grouped by the subsystem or pathway that their identifiers have in BiGG, VMH, KEGG or MetaCyc, so a group may be only a fragment of its pathway.
The model names genes by KEGG entries, such as hpyh:HPOKI828_00725. These are probably homologs, not this organism's own genes.

1. L-Serine hydro-lyase (deaminating), EC 4.3.1.17
   L-Serine <=> Dehydroalanine + H2O  (cytosol)
   Genes: hpyh:HPOKI828_00725

2. L-Cystine L-Cysteine-Lyase (Deaminating), EC 4.4.1.1, 4.4.1.8
   L-Cystine + H2O <=> Thiocysteine + NH3 + Pyruvate  (cytosol)
   Genes: hpyd:HPOKI128_00615

3. Beta-cystathionase, EC 4.4.1.8
   (2R)-2-azaniumyl-4-{[(2R)-2-azaniumyl-2-carboxylatoethyl]sulfanyl}butanoate + H2O => NH3 + Pyruvate + Homocysteine  (cytosol)
   Genes: hpyd:HPOKI128_00615

4. 5-Methyltetrahydrofolate:L-homocysteine S-methyltransferase, EC 2.1.1.13
   Homocysteine + 5-Methyltetrahydrofolate <=> L-Methionine + Tetrahydrofolate  (cytosol)
   Genes: daa:AKL17_2636

5. Methionine Adenosyltransferase, EC 2.5.1.6
   H2O + ATP + L-Methionine => Phosphate + PPi + S-Adenosyl-L-methionine + H+  (cytosol)
   Genes: hpye:HPOKI154_01060

6. DNA (cytosine-5-)-methyltransferase, EC 2.1.1.37
   S-Adenosyl-L-methionine + DNA cytosine <=> S-Adenosyl-homocysteine + H+ + DNA 5-methylcytosine  (cytosol)
   Genes: leq:BCB68_09495 or hpv:HPV225_0482 or hpyg:HPOKI673_05570 or echg:FY206_05140 or mbh:MMB_0688 or hpyd:HPOKI128_00305 or sgq:SGLAD_v1c04160 or hhp:HPSH112_02575 or hpyd:HPOKI128_06205 or aarg:Aargi30884_20100 or gle:CJD39_08640 or ank:AnaeK_3948 or hcn:HPB14_00245

7. S-Adenosyl-L-homocysteine homocysteinylribohydrolase, EC 3.2.2.9
   H2O + S-Adenosyl-homocysteine <=> S-Ribosylhomocysteine + Adenine  (cytosol)
   Genes: hpye:HPOKI154_00525

8. 5'-methylthioadenosine nucleosidase, EC 3.2.2.16, 3.2.2.9
   H2O + 5-Methylthioadenosine <=> 5-Methylthio-D-ribose + Adenine  (cytosol)
   Genes: hpye:HPOKI154_00525

9. S-(5-deoxy-D-ribos-5-yl)-L-homocysteine homocysteine-lyase[(4S)-4,5-dihydroxypentan-2,3-dione-forming], EC 4.4.1.21
   S-Ribosylhomocysteine => N-(3-Oxododecanoyl)homoserine lactone + Homocysteine  (cytosol)
   Genes: hpyd:HPOKI128_00610

10. 5-Methylthio-5-deoxy-D-ribose-1-phosphate ketol-isomerase, EC 5.3.1.23
   methylthioribose-1-phosphate <=> methylthioribulose-1-phosphate  (cytosol)
   Genes: aae:aq_2114

11. Serine Acetyltransferase, EC 2.3.1.30
   Acetyl-CoA + L-Serine <=> CoA + O-Acetyl-L-serine  (cytosol)
   Genes: hhq:HPSH169_06020

12. Cysteine Synthase, EC 2.5.1.47, 2.5.1.65
   H2S + O-Acetyl-L-serine => Acetate + L-Cysteine  (cytosol)
   Genes: hpyd:HPOKI128_00620

13. CGT, EC 2.6.1.1, 2.6.1.3
   Mercaptopyruvate + L-Glutamate <=> L-Cysteine + 2-Oxoglutarate  (cytosol)
   Genes: hpye:HPOKI154_03425

14. L-Cysteate:2-oxoglutarate aminotransferase, EC 2.6.1.1
   L-Cysteate + 2-Oxoglutarate <=> 3-Sulfopyruvate + L-Glutamate  (cytosol)
   Genes: hpye:HPOKI154_03425

15. 3-Sulfino-L-Alanine:2-Oxoglutarate Aminotransferase, EC 2.6.1.1
   3-Sulfinoalanine + 2-Oxoglutarate <=> 3-Sulfinopyruvate + L-Glutamate  (cytosol)
   Genes: hpye:HPOKI154_03425

16. L-Cysteine Hydrogen-Sulfide-Lyase (Deaminating; Pyruvate-Forming), EC 4.1.99.1, 4.4.1.1, 4.4.1.28
   H2O + L-Cysteine => NH3 + Pyruvate + H+ + H2S  (cytosol)
   Genes: hpyd:HPOKI128_00615

17. Putrescine Aminopropyltransferase, EC 2.5.1.16
   Putrescine + S-Adenosylmethioninamine <=> 5-Methylthioadenosine + Spermidine + H+  (cytosol)
   Genes: hpye:HPOKI154_04255

18. S-Adenosylmethioninamine:Spermidine 3-Aminopropyltransferase, EC 2.5.1.16, 2.5.1.22
   Spermine + H+ + 5-Methylthioadenosine <=> Spermidine + S-Adenosylmethioninamine  (cytosol)
   Genes: hpye:HPOKI154_04255

Genes: leq:BCB68_09495, hpv:HPV225_0482, hpyg:HPOKI673_05570, echg:FY206_05140, mbh:MMB_0688, hpyd:HPOKI128_00305, sgq:SGLAD_v1c04160, hhp:HPSH112_02575, hpyd:HPOKI128_06205, aarg:Aargi30884_20100, gle:CJD39_08640, ank:AnaeK_3948, hcn:HPB14_00245, hpye:HPOKI154_04255, hpye:HPOKI154_03425, daa:AKL17_2636, hpyh:HPOKI828_00725, hpyd:HPOKI128_00620, hpye:HPOKI154_00525, hpyd:HPOKI128_00610, hpye:HPOKI154_01060, hpyd:HPOKI128_00615, aae:aq_2114, hhq:HPSH169_06020